Pyrimidine metabolism in an organism or community that the file does not name
Subsystem of allOutput (diCenzo-GC/S_meliloti_pSymA_swapping), a genome-scale metabolic model of an organism or community that the file does not name. It holds 50 reactions and 45 genes.
The model file names no subsystems; reactions are grouped by the subsystem or pathway that their identifiers have in BiGG, VMH, KEGG or MetaCyc, so a group may be only a fragment of its pathway.

reaction | equation | compartment | EC | gene rule | PMID
ATP:nucleoside-diphosphate phosphatransferase | ATP + UDP <-> ADP + UTP | cytosol | 2.7.4.6 | smc00595 or (smc00595) | -
UTP:ammonia ligase(ADP-forming) | NH3 + ATP + UTP <-> 2 H+ + Phosphate + ADP + CTP | cytosol | 6.3.4.2 | smc01025 or (smc01025) | -
CTP aminohydrolase | H2O + H+ + CTP -> NH3 + UTP | cytosol | 3.5.4.13 | smc02218 or (smc02218) | -
UTP:ammonia ligase(ADP-forming) | H2O + ATP + L-Glutamine + UTP -> 2 H+ + Phosphate + ADP + L-Glutamate + CTP | cytosol | 6.3.4.2 | smc01025 or (smc01025) | -
ATP:nucleoside-diphosphate phosphatransferase | ATP + CDP <-> ADP + CTP | cytosol | 2.7.4.6 | smc00595 or (smc00595) | -
Cytidine-5'-monophosphate phosphohydrolase | H2O + CMP -> H+ + Phosphate + Cytidine | cytosol | 3.1.3.5, 3.1.3.91 | smc04018 or (smc04018) | -
ITP:cytidine 5'-phosphotransferase | Cytidine + ITP <-> CMP + IDP | cytosol | 2.7.1.48 | smc00334 or (smc00334) | -
Cytidine aminohydrolase | H2O + H+ + Cytidine -> NH3 + Uridine | cytosol | 3.5.4.5 | smc04124 or (smc04124) | -
ATP:CMP phosphotransferase | ATP + CMP <-> ADP + CDP | cytosol | 2.7.4.14, 2.7.4.25 | smc00334 or (smc00334) | -
Ribonucleotide reductase: CDP | CDP + trdrd -> H2O + dCDP + trdox | cytosol | 1.17.4.1 | smc01237 or smc01237 | -
ATP:CMP phosphotransferase | ATP + dCMP <-> ADP + dCDP | cytosol | 2.7.4.14, 2.7.4.25 | smc00334 or (smc00334) | -
ATP:nucleoside-diphosphate phosphatransferase | ATP + dCDP <-> ADP + dCTP | cytosol | 2.7.4.6 | smc00595 or (smc00595) | -
dCTP aminohydrolase | H2O + H+ + dCTP <-> NH3 + dUTP | cytosol | 3.5.4.13 | smc02218 or (smc02218) | -
dUTP nucleotidohydrolase | H2O + dUTP -> PPi + dUMP | cytosol | 3.6.1.19, 3.6.1.23 | (smc00461 or smc01051) or ((smc00461 or smc01051)) | -
ATP:dTMP phosphotransferase | ATP + dUMP <-> ADP + dUDP | cytosol | 2.7.4.4, 2.7.4.9 | smc02099 or smc02099 | -
ATP:nucleoside-diphosphate phosphatransferase | ATP + dUDP <-> ADP + dUTP | cytosol | 2.7.4.6 | smc00595 or (smc00595) | -
ATP:deoxyuridine 5'-phosphotransferase | ATP + Deoxyuridine <-> ADP + dUMP | cytosol | 2.7.1.21 | smc02736 or (smc02736) | -
5,10-Methylenetetrahydrofolate:dUMP C-methyltransferase | 5-10-Methylenetetrahydrofolate + dUMP -> Dihydrofolate + dTMP | cytosol | 2.1.1.45 | smc01444 or (smc01444) | -
ATP:thymidine 5'-phosphotransferase | ATP + Thymidine <-> ADP + dTMP | cytosol | 2.7.1.21 | smc02736 or (smc02736) | -
Thymidylate 5'-phosphohydrolase | H2O + dTMP -> H+ + Phosphate + Thymidine | cytosol | 3.1.3.35, 3.1.3.5 | smc04018 or (smc04018) | -
Thymidine:orthophosphate deoxyribosyltransferase | H+ + Phosphate + Thymidine <-> Thymine + deoxyribose-1-phosphate | cytosol | 2.4.2.2, 2.4.2.4 | smc04122 or (smc04122) | -
5,6-Dihydrothymine:NADP+ oxidoreductase | NADP + Dihydrothymine <-> NADPH + H+ + Thymine | cytosol | 1.3.1.2 | smc01815 or (smc01815) | -
deoxyuridine:orthophosphate 2-deoxy-D-ribosyltransferase | H+ + Phosphate + Deoxyuridine <-> Uracil + deoxyribose-1-phosphate | cytosol | 2.4.2.1, 2.4.2.23, 2.4.2.3 | (smc00850 or smc04123) or ((smc00850 or smc04123)) | -
UMP:pyrophosphate phosphoribosyltransferase | PPi + UMP <-> PRPP + Uracil | cytosol | 2.4.2.9 | smc04121 or (smc04121) | -
5,6-Dihydrouracil:NADP+ oxidoreductase | NADP + Hydrouracil <-> NADPH + H+ + Uracil | cytosol | 1.3.1.2 | smc01815 or (smc01815) | -
Uracil hydro-lyase (adding D-ribose 5-phosphate) | ribose-5-phosphate + Uracil -> H2O + Pseudouridine 5'-phosphate | cytosol | 3.2.-.-, 4.2.1.70 | (smc01099 or smc00321) or ((smc01099 or smc00321)) | -
Orotidine-5'-phosphate:pyrophosphate phosphoribosyltransferase | PRPP + Orotate -> PPi + Orotidylic acid | cytosol | 2.4.2.10 | smc02165 or (smc02165) | -
Orotidine-5'-phosphate carboxy-lyase | H+ + Orotidylic acid -> CO2 + UMP | cytosol | 4.1.1.23 | smc00412 or (smc00412) | -
ATP:nucleoside-phosphate phosphotransferase | ATP + UMP <-> ADP + UDP | cytosol | 2.7.4.14, 2.7.4.22, 2.7.4.4 | smc02099 or smc02099 | -
Uridine 5'-monophosphate phosphohydrolase | H2O + UMP -> H+ + Phosphate + Uridine | cytosol | 3.1.3.5 | smc04018 or (smc04018) | -
ATP:dTMP phosphotransferase | ATP + dTMP <-> ADP + dTDP | cytosol | 2.7.4.12, 2.7.4.13, 2.7.4.9 | smc01189 or (smc01189) | -
ATP:nucleoside-diphosphate phosphatransferase | ATP + dTDP <-> ADP + TTP | cytosol | 2.7.4.6 | smc00595 or (smc00595) | -
5'-nucleotidase (dUMP) | H2O + dUMP -> H+ + Phosphate + Deoxyuridine | cytosol | 3.1.3.5 | (smc04018 or smc02063) or ((smc04018 or smc02063)) | -
TRDR | NADPH + H+ + trdox <-> NADP + trdrd | cytosol | 1.6.4.5, 1.8.1.9 | (smc01224 or smc01159) or ((smc01224 or smc01159) or (Annotation_Ak83.CDS.8315 or Annotation_Ak83.CDS.8995 or Annotation_Ak83.CDS.754 or Annotation_Ak83.CDS.8838 or Annotation_Ak83.CDS.8313)) | -
Ribonucleotide reductase: UDP | UDP + trdrd -> H2O + dUDP + trdox | cytosol | 1.17.4.1 | smc01237 or smc01237 | -
Carbon-dioxide:L-glutamine amido-ligase (ADP-forming, | H2O + 2 ATP + L-Glutamine + H2CO3 -> H+ + Phosphate + 2 ADP + L-Glutamate + Carbamoylphosphate | cytosol | 6.3.5.5 | (smc01569 and (Annotation_Ak83.CDS.10449 or smc01215)) or ((smc01569 and (smc01215))) | -
Carbamoyl-phosphate:L-aspartate carbamoyltransferase | L-Aspartate + Carbamoylphosphate -> 2 H+ + Phosphate + N-Carbamoyl-L-aspartate | cytosol | 2.1.3.2 | smc01360 or (smc01360) | -
(S)-Dihydroorotate amidohydrolase | H2O + S-Dihydroorotate <-> H+ + N-Carbamoyl-L-aspartate | cytosol | 3.5.2.3 | (smc01361 or smc02166) or ((smc01361 or smc02166)) | -
P1,P4-Bis(5'-nucleosyl)-tetraphosphate nucleotidohydrolase | H2O + UppppU -> UTP + UMP | cytosol | 3.6.1.17 | smc02106 or (smc02106) | -
Cytosine aminohydrolase | H2O + H+ + Cytosine -> NH3 + Uracil | cytosol | 3.5.4.1 | (smc02420 or Annotation_Ak83.CDS.8093) or ((smc02420) or (Annotation_Ak83.CDS.9520 or Annotation_Ak83.CDS.9521)) | -
5-Methylcytosine aminohydrolase | H2O + H+ + 5-Methylcytosine -> NH3 + Thymine | cytosol | 3.5.4.1 | (smc02420 or Annotation_Ak83.CDS.8093) or ((smc02420) or (Annotation_Ak83.CDS.9520 or Annotation_Ak83.CDS.9521)) | -
2'-Deoxycytidine 5'-monophosphate phosphohydrolase | H2O + dCMP -> H+ + Phosphate + Deoxycytidine | cytosol | 3.1.3.-, 3.1.3.5 | smc04018 or (smc04018) | -
Deoxycytidine aminohydrolase | H2O + H+ + Deoxycytidine -> NH3 + Deoxyuridine | cytosol | 3.5.4.14, 3.5.4.5 | smc04124 or (smc04124) | -
(S)-Dihydroorotate:oxygen oxidoreductase | O2 + S-Dihydroorotate -> H2O2 + Orotate | cytosol | 1.3.3.1, 1.3.98.1 | smc02245 or (smc02245) | -
5,6-Dihydrouracil amidohydrolase | H2O + Hydrouracil -> H+ + 3-Ureidopropanoate | cytosol | 3.5.2.2 | smc01821 or (smc01821) | -
N-Carbamoyl-beta-alanine amidohydrolase | H2O + 2 H+ + 3-Ureidopropanoate -> CO2 + NH3 + beta-Alanine | cytosol | 3.5.1.6 | smc01820 or (smc01820) | -
5,6-Dihydrothymine amidohydrolase | H2O + Dihydrothymine -> H+ + 3-Ureidoisobutyrate | cytosol | 3.5.2.2 | smc01821 or (smc01821) | -
3-Ureidoisobutyrate amidohydrolase | H2O + 2 H+ + 3-Ureidoisobutyrate -> CO2 + NH3 + 3-Aminoisobutanoate | cytosol | 3.5.1.6 | smc01820 or (smc01820) | -
2',3'-Cyclic UMP 3'-nucleotidohydrolase | H2O + 2',3'-Cyclic UMP -> 3'-UMP | cytosol | 3.1.4.16 | smc04449 or (smc04449) | -
2',3'-Cyclic CMP 3'-nucleotidohydrolase | H2O + 2',3'-Cyclic CMP -> 3'-CMP | cytosol | 3.1.4.16 | smc04449 or (smc04449) | -

Genes: smc00595, smc02099, smc04018, smc00334, smc02218, smc01025, smc01569, Annotation_Ak83.CDS.10449, smc01215, smc01820, smc00412, smc04121, smc02106, smc02420, Annotation_Ak83.CDS.8093, Annotation_Ak83.CDS.9520, Annotation_Ak83.CDS.9521, smc01815, smc01099, smc00321, smc01360, smc02736, smc04122, smc02245, smc02165, smc04124, smc01361, smc02166, smc01189, smc00461, smc01051, smc01444, smc02063, smc01821, smc00850, smc04123, smc04449, smc01224, smc01159, Annotation_Ak83.CDS.8315, Annotation_Ak83.CDS.8995, Annotation_Ak83.CDS.754, Annotation_Ak83.CDS.8838, Annotation_Ak83.CDS.8313, smc01237